One subsystem of Path2Models BMID000000142819, a genome-scale metabolic model of Ornithobacterium rhinotracheale (strain ATCC 51463 / DSM 15997 / CCUG 23171 / LMG 9086): 17 reactions and 12 genes.
The model assigns no subsystems; reactions are grouped by the KEGG pathway of their KEGG reaction, so a group may be only a fragment of its pathway. Arrows are two-way because the pipeline did not curate directions.

- H2O + L-cystathionine dizwitterion ⇌ homocysteine zwitterion + L-serine in the intracellular. L-serine hydro-lyase (adding homocysteine; L-cystathionine-forming) (EC 4.2.1.22), encoded by ORNRH_RS10260. KEGG R01290.
- H2O + L-cystathionine dizwitterion ⇌ homocysteine zwitterion + NH4(+) + pyruvate in the intracellular. L-cystathionine L-homocysteine-lyase (deaminating; pyruvate-forming) (EC 4.4.1.8), encoded by ORNRH_RS01980. KEGG R01286.
- homocysteine zwitterion + (S)-4,5-dihydroxypentane-2,3-dione ⇌ S-(5-deoxy-D-ribos-5-yl)-L-homocysteine zwitterion in the intracellular. S-(5-deoxy-D-ribos-5-yl)-L-homocysteine homocysteine-lyase [(4S)-4,5-dihydroxypentan-2,3-dione-forming] (EC 4.4.1.21), encoded by ORNRH_RS09270. KEGG R01291.
- adenine + S-(5-deoxy-D-ribos-5-yl)-L-homocysteine zwitterion ⇌ S-adenosyl-L-homocysteine + H2O in the intracellular. S-Adenosyl-L-homocysteine homocysteinylribohydrolase (EC 3.2.2.9), encoded by mtnN. KEGG R00194.
- H2O + L-cystine zwitterion ⇌ NH4(+) + pyruvate + 3-disulfanyl-L-alanine zwitterion in the intracellular. L-Cystine L-Cysteine-lyase (deaminating) (EC 4.4.1.1, 4.4.1.8), encoded by ORNRH_RS01980. KEGG R02408.
- H2O + L-cysteine zwitterion ⇌ H(+) + NH4(+) + pyruvate + hydrogen sulfide in the intracellular. L-Cysteine hydrogen-sulfide-lyase (deaminating; pyruvate-forming) (EC 4.1.99.1, 4.4.1.1, 4.4.1.8), encoded by ORNRH_RS01980. KEGG R00782.
- acetate + L-cysteine zwitterion ⇌ O-acetyl-L-serine zwitterion + hydrogen sulfide in the intracellular. O3-acetyl-L-serine:hydrogen-sulfide 2-amino-2-carboxyethyltransferase (EC 2.5.1.47, 2.5.1.49, 2.5.1.65, 4.2.99.8), encoded by cysK. KEGG R00897.
- CoA + O-acetyl-L-serine zwitterion ⇌ acetyl-CoA(4-) + L-serine in the intracellular. acetyl-CoA:L-serine O-acetyltransferase (EC 2.3.1.30), encoded by ORNRH_RS06330. KEGG R00586.
- 2-aminoacrylic acid + H2O ⇌ L-serine in the intracellular. L-Serine hydro-lyase (EC 4.3.1.17), encoded by ORNRH_RS10580. KEGG R00590.
- ATP + L-aspartate(1-) ⇌ 4-phosphonato-L-aspartic acid(2-) + ADP in the intracellular. ATP:L-aspartate 4-phosphotransferase (EC 2.7.2.4), encoded by ORNRH_RS04670. KEGG R00480.
- H(+) + 4-phosphonato-L-aspartic acid(2-) + NADPH ⇌ L-aspartate 4-semialdehyde + NADP(+) + phosphate in the intracellular. L-Aspartate-4-semialdehyde:NADP+ oxidoreductase (phosphorylating) (EC 1.2.1.11), encoded by ORNRH_RS07735. KEGG R02291.
- adenine + 5-S-methyl-5-thio-alpha-D-ribofuranose ⇌ 5'-S-methyl-5'-thioadenosine + H2O in the intracellular. Methylthioadenosine methylthioribohydrolase (EC 3.2.2.16, 3.2.2.9), encoded by mtnN. KEGG R01401.
- H2O + ATP + L-methionine zwitterion ⇌ diphosphate(3-) + S-adenosyl-L-methionine + phosphate in the intracellular. ATP:L-methionine S-adenosyltransferase (EC 2.5.1.6), encoded by metK. KEGG R00177.
- 2-oxoglutarate + L-cysteate(1-) ⇌ 3-sulfonatopyruvate(2-) + L-glutamate in the intracellular. L-cysteate:2-oxoglutarate aminotransferase (EC 2.6.1.1), encoded by ORNRH_RS03860 or ORNRH_RS06720. KEGG R02433.
- 2-oxoglutarate + 3-sulfino-L-alanine ⇌ 3-sulfinyl-pyruvate + L-glutamate in the intracellular. 3-sulfino-L-alanine:2-oxoglutarate aminotransferase (EC 2.6.1.-, 2.6.1.1), encoded by ORNRH_RS03860 or ORNRH_RS06720. KEGG R02619.
- 2-oxoglutarate + L-cysteine zwitterion ⇌ 3-mercaptopyruvate + L-glutamate in the intracellular. L-Cysteine:2-oxoglutarate aminotransferase (EC 2.6.1.1, 2.6.1.3), encoded by ORNRH_RS03860 or ORNRH_RS06720. KEGG R00895.
- 2-oxoglutarate + L-cysteine zwitterion ⇌ 3-mercaptopyruvate + glutamate(1-) in the intracellular. L-cysteine:2-oxoglutarate aminotransferase (EC 2.6.1.1), encoded by ORNRH_RS03860 or ORNRH_RS06720. KEGG R00896.

Subsystem: Cysteine and methionine metabolism